Phosphatidylethanolamine Biosynthesis PE(20:0/15:0) (PW152272)

Organism: Bos taurus
Category: Metabolic
Propagated by homology from PW016277

Summary
Phosphatidylethanolamines (PE) are a class of phospholipids that incorporate a phosphoric acid headgroup into a diacylglycerol backbone. They are the second most abundant phospholipid in eukaryotic cell membranes, and contrary to phosphatidylcholine, it is concentrated with phosphatidylserine in the cell membrane's inner leaflet. In Homo sapiens, there exist two phosphatidylethanolamine biosynthesis pathways. In the visualization, all enzymes that are dark green in colour are membrane-localized. The first pathway synthesizes phosphatidylethanolamine from ethanolamine via the Kennedy pathway. First, the cytosol-localized enzyme choline/ethanolamine kinase catalyzes the conversion of choline into phosphocholine. Second, choline-phosphate cytidylyltransferase, localized to the endoplasmic reticulum membrane, catalyzes the conversion of phosphocholine to CDP-choline. Last, choline/ethanolaminephosphotransferase catalyzes phosphatidylcholine biosynthesis from CDP-choline. It requires either magnesium or manganese ions as cofactors. Phosphatidylethanolamine is also synthesized from phosphatidylserine at the mitochondrial inner membrane by phosphatidylserine decarboxylase. Phosphatidylserine, itself, is synthesized using a base-exchange reaction with phosphatidylcholine. This reaction is catalyzed by phosphatidylserine synthase which is located in the endoplasmic reticulum membrane.

Reactions among these elements
1. Ethanolamine + Adenosine triphosphate => O-Phosphoethanolamine + Adenosine diphosphate + Hydrogen Ion; catalysed by Choline/ethanolamine kinase
2. Cytidine triphosphate + O-Phosphoethanolamine => Pyrophosphate + CDP-ethanolamine; catalysed by Ethanolamine-phosphate cytidylyltransferase (PCYT2)
3. CDP-ethanolamine + DG(20:0/15:0/0:0) => Cytidine monophosphate + PE(20:0/15:0); catalysed by Choline/ethanolaminephosphotransferase
4. PC(20:0/15:0) + L-Serine => Choline + PS(20:0/15:0); catalysed by Phosphatidylserine synthase
5. PS(20:0/15:0) => PE(20:0/15:0) + Carbon dioxide; catalysed by Phosphatidylserine decarboxylase

Proteins
Ethanolamine-phosphate cytidylyltransferase (PCYT2, Q5EA75)

Metabolites
Adenosine diphosphate; Adenosine triphosphate; Carbon dioxide; CDP-ethanolamine; Choline; Cytidine monophosphate; Cytidine triphosphate; DG(20:0/15:0/0:0); Ethanolamine; Hydrogen Ion; L-Serine; O-Phosphoethanolamine; PC(20:0/15:0); PE(20:0/15:0); Phosphatidylcholine; PS(20:0/15:0); Pyrophosphate